AGORA2 Staphylococcus aureus subsp aureus IS 55: genome-scale metabolic model of Staphylococcus aureus subsp aureus IS 55 (version 2.01)
AGORA2 reconstructs the metabolism of human-associated microbes: drafts from KBase/ModelSEED refined with the DEMETER pipeline (Heinken et al. 2023, PMID 36658342).

The model has 1402 reactions, 1168 metabolites and 808 genes. Metabolites by compartment: cytosol 1002, extracellular space 166.

Subsystems (reactions, genes):
- Transport, extracellular: 188, 141
- Exchange/demand reaction: 183, 100
- Glycerophospholipid metabolism: 161, 21
- Fatty acid synthesis: 124, 11
- Cell wall biosynthesis: 74, 29
- Nucleotide interconversion: 67, 28
- Valine, leucine, and isoleucine metabolism: 33, 27
- Glycolysis/gluconeogenesis: 33, 32
- Ubiquinone and other terpenoid-quinone biosynthesis: 24, 13
- Arginine and proline metabolism: 24, 26
- Folate metabolism: 23, 18
- Pyrimidine synthesis: 23, 15
- Citric acid cycle: 21, 22
- Pyruvate metabolism: 21, 24
- Glycine, serine, alanine, and threonine metabolism: 21, 20
- Pentose phosphate pathway: 21, 20
- Methionine and cysteine metabolism: 19, 22
- Peptide metabolism: 18, 3
- Histidine metabolism: 17, 15
- Reactions with no subsystem: 15, 20
- Vitamin B2 metabolism: 14, 13
- Aminosugar metabolism: 12, 15
- Vitamin B12 metabolism: 11, 3
- CoA synthesis: 11, 10
- Purine synthesis: 11, 12
- Phenylalanine metabolism: 11, 12
- Purine catabolism: 10, 9
- Heme synthesis: 10, 10
- Pyrimidine catabolism: 10, 4
- NAD metabolism: 10, 8
- Galactose metabolism: 9, 7
- Tryptophan metabolism: 9, 14
- Fatty acid oxidation: 9, 7
- Thiamine metabolism: 9, 8
- Lysine metabolism: 8, 9
- Alanine and aspartate metabolism: 8, 9
- Drug metabolism: 7, 4
- Glutamate metabolism: 7, 8
- Terpenoid backbone biosynthesis: 7, 4
- Glyoxylate and dicarboxylate metabolism: 7, 8
- Glutathione metabolism: 6, 4
- Urea cycle: 6, 7
- Cholesterol metabolism: 6, 5
- Fructose and mannose metabolism: 6, 5
- Propanoate metabolism: 5, 7
- Butanoate metabolism: 5, 5
- Biotin metabolism: 5, 7
- Squalene and cholesterol synthesis: 5, 6
- Starch and sucrose metabolism: 5, 3
- Unassigned: 5, 4
- Beta-alanine metabolism: 4, 2
- Nucleotide salvage pathway: 4, 4
- Pentose and glucuronate interconversions: 3, 3
- Tetrahydrobiopterin metabolism: 3, 2
- Naphthalene degradation: 3, 1
- Inositol phosphate metabolism: 3, 1
- Tyrosine metabolism: 3, 5
- ROS detoxification: 3, 8
- Polycyclic aromatic hydrocarbon degradation: 2, 1
- Vitamin B6 metabolism: 2, 3
- Aminobenzoate degradation: 2, 2
- Methane metabolism: 2, 2
- Oxidative phosphorylation: 2, 5
- tRNA Charging: 2, 2
- Nitrogen metabolism: 2, 1
- Sulfur metabolism: 2, 4
- Benzoate degradation: 1, 1
- Miscellaneous: 1, 0
- Selenoamino acid metabolism: 1, 1
- Biosynthesis of siderophore group nonribosomal peptides: 1, 1
- Lipoate metabolism: 1, 2
- Others: 1, 1